Pathway: Biosynthesis of secondary metabolites - Methanocaldococcus fervens (part 2 of 2)
KEGG pathway mfe01110
Organism: Methanocaldococcus fervens (Prokaryotes > Archaea > Methanobacteriota > Methanocaldococcus)
Projected from a reference pathway through KEGG orthologs, so not all of it need apply to this organism.

## Further reactions
- 2,3-Bis-(O-geranylgeranyl)-sn-glycerol 1-phosphate <=> CDP-2,3-bis-(O-geranylgeranyl)-sn-glycerol. CTP + 2,3-Bis-(O-geranylgeranyl)-sn-glycerol 1-phosphate <=> Diphosphate + CDP-2,3-bis-(O-geranylgeranyl)-sn-glycerol (R08966, EC 2.7.7.67). Catalysed by CDP-2,3-bis-(O-geranylgeranyl)-sn-glycerol synthase: Mefer_0314.
- CDP-2,3-bis-(O-geranylgeranyl)-sn-glycerol <=> 2,3-Bis-(O-geranylgeranyl)-sn-glycero-1-phospho-L-serine. CDP-2,3-bis-(O-geranylgeranyl)-sn-glycerol + L-Serine <=> CMP + 2,3-Bis-(O-geranylgeranyl)-sn-glycero-1-phospho-L-serine (R10255, EC 2.7.8.38). Catalysed by archaetidylserine synthase: Mefer_0273.
- 2,3-Bis-(O-geranylgeranyl)-sn-glycerol 1-phosphate <=> 2,3-Bis-(O-phytanyl)-sn-glycerol 1-phosphate. 2,3-Bis-(O-phytanyl)-sn-glycerol 1-phosphate + 8 NAD+ <=> 2,3-Bis-(O-geranylgeranyl)-sn-glycerol 1-phosphate + 8 NADH + 8 H+ (R10325, EC 1.3.1.101). Catalysed by digeranylgeranylglycerophospholipid reductase: Mefer_0023, Mefer_0586.
- 2,3-Bis-(O-geranylgeranyl)-sn-glycerol 1-phosphate <=> 2,3-Bis-(O-phytanyl)-sn-glycerol 1-phosphate. 2,3-Bis-(O-phytanyl)-sn-glycerol 1-phosphate + 8 NADP+ <=> 2,3-Bis-(O-geranylgeranyl)-sn-glycerol 1-phosphate + 8 NADPH + 8 H+ (R10326, EC 1.3.1.101). Catalysed by digeranylgeranylglycerophospholipid reductase: Mefer_0023, Mefer_0586.
- 2,3-Bis-(O-geranylgeranyl)-sn-glycerol 1-phosphate <=> 2,3-Bis-(O-phytanyl)-sn-glycerol 1-phosphate. 2,3-Bis-(O-phytanyl)-sn-glycerol 1-phosphate + Acceptor <=> 2,3-Bis-(O-geranylgeranyl)-sn-glycerol 1-phosphate + Reduced acceptor (R10331, EC 1.3.7.11). Catalysed by digeranylgeranylglycerophospholipid reductase: Mefer_0023, Mefer_0586.
- Glycerone phosphate <=> sn-Glycerol 1-phosphate. sn-Glycerol 1-phosphate + NADP+ <=> Glycerone phosphate + NADPH + H+ (R05680, EC 1.1.1.261). Catalysed by glycerol-1-phosphate dehydrogenase [NAD(P)+]: Mefer_1077.
- Pyruvate <=> Phosphoenolpyruvate. ATP + Pyruvate + H2O <=> AMP + Phosphoenolpyruvate + Orthophosphate (R00199, EC 2.7.9.2). Catalysed by pyruvate, water dikinase: Mefer_0788.
- Pyruvate <=> Phosphoenolpyruvate. ATP + Pyruvate <=> ADP + Phosphoenolpyruvate (R00200, EC 2.7.1.40). Catalysed by pyruvate kinase: Mefer_0345.
- Pyruvate <=> Acetyl-CoA. Pyruvate + CoA + NAD+ <=> Acetyl-CoA + CO2 + NADH + H+ (R00209, EC 1.2.1.104). Catalysed by dihydrolipoyl dehydrogenase: Mefer_0246.
- Pyruvate <=> Acetyl-CoA. 2 Reduced ferredoxin + Acetyl-CoA + CO2 + 2 H+ <=> 2 Oxidized ferredoxin + Pyruvate + CoA (R01196, EC 1.2.7.1, 1.2.7.11). Catalysed by pyruvate ferredoxin oxidoreductase alpha subunit: Mefer_0884; pyruvate ferredoxin oxidoreductase beta subunit: Mefer_0883; pyruvate ferredoxin oxidoreductase delta subunit: Mefer_0885; pyruvate ferredoxin oxidoreductase gamma subunit: Mefer_0886; 2-oxoglutarate/2-oxoacid ferredoxin oxidoreductase subunit alpha: Mefer_0139; 2-oxoglutarate/2-oxoacid ferredoxin oxidoreductase subunit beta: Mefer_0783.
- 4-Coumarate <=> 4-Hydroxystyrene. 4-Coumarate <=> 4-Hydroxystyrene + CO2 (R02952, EC 4.1.1.102). Catalysed by flavin prenyltransferase: Mefer_0353.
- L-Tyrosine <=> 3-(4-Hydroxyphenyl)pyruvate. L-Tyrosine + 2-Oxoglutarate <=> 3-(4-Hydroxyphenyl)pyruvate + L-Glutamate (R00734, EC 2.6.1.1, 2.6.1.9). Catalysed by aspartate aminotransferase: Mefer_0825; histidinol-phosphate aminotransferase: Mefer_0844.
- L-Tyrosine <=> Tyramine. L-Tyrosine <=> Tyramine + CO2 (R00736, EC 4.1.1.25). Catalysed by tyrosine decarboxylase / aspartate 1-decarboxylase: Mefer_1281.
- 2-Oxoglutarate <=> (R)-2-Hydroxybutane-1,2,4-tricarboxylate. Acetyl-CoA + H2O + 2-Oxoglutarate <=> (R)-2-Hydroxybutane-1,2,4-tricarboxylate + CoA (R00271, EC 2.3.3.14). Catalysed by methanogen homocitrate synthase: Mefer_0710.
- (R)-2-Hydroxybutane-1,2,4-tricarboxylate <=> (Z)-But-1-ene-1,2,4-tricarboxylate. (R)-2-Hydroxybutane-1,2,4-tricarboxylate <=> (Z)-But-1-ene-1,2,4-tricarboxylate + H2O (R03444, EC 4.2.1.114). Catalysed by methanogen homoaconitase large subunit: Mefer_1231; methanogen homoaconitase small subunit: Mefer_0048.
- 2-Oxoglutarate <=> Succinyl-CoA. 2 Reduced ferredoxin + Succinyl-CoA + CO2 + 2 H+ <=> 2 Oxidized ferredoxin + 2-Oxoglutarate + CoA (R01197, EC 1.2.7.11, 1.2.7.3). Catalysed by 2-oxoglutarate/2-oxoacid ferredoxin oxidoreductase subunit alpha: Mefer_0139; 2-oxoglutarate/2-oxoacid ferredoxin oxidoreductase subunit beta: Mefer_0783; 2-oxoglutarate ferredoxin oxidoreductase subunit delta: Mefer_0499; 2-oxoglutarate ferredoxin oxidoreductase subunit gamma: Mefer_0782.
- 2-Oxoglutarate <=> Succinyl-CoA. 2-Oxoglutarate + CoA + NAD+ <=> Succinyl-CoA + CO2 + NADH + H+ (R08549, EC 1.2.1.105). Catalysed by dihydrolipoyl dehydrogenase: Mefer_0246.
- L-Glutamate <=> N-Acetyl-L-glutamate. Acetyl-CoA + L-Glutamate <=> CoA + N-Acetyl-L-glutamate (R00259, EC 2.3.1.1). Catalysed by glutamate N-acetyltransferase / amino-acid N-acetyltransferase: Mefer_0362.
- N-Acetyl-L-glutamate <=> N-Acetyl-L-glutamate 5-phosphate. ATP + N-Acetyl-L-glutamate <=> ADP + N-Acetyl-L-glutamate 5-phosphate (R02649, EC 2.7.2.8). Catalysed by acetylglutamate kinase: Mefer_0413.
- Protoporphyrin <=> Magnesium protoporphyrin. ATP + Protoporphyrin + Magnesium cation + H2O <=> ADP + Orthophosphate + Magnesium protoporphyrin + 2 H+ (R03877, EC 6.6.1.1). Catalysed by magnesium chelatase subunit I: Mefer_1197.
- 3-Phospho-D-glycerate <=> 3-Phospho-D-glyceroyl phosphate. ATP + 3-Phospho-D-glycerate <=> ADP + 3-Phospho-D-glyceroyl phosphate (R01512, EC 2.7.2.3). Catalysed by phosphoglycerate kinase: Mefer_0256.
- 3-Phospho-D-glycerate <=> 3-Phosphonooxypyruvate. 3-Phospho-D-glycerate + NAD+ <=> 3-Phosphonooxypyruvate + NADH + H+ (R01513, EC 1.1.1.95). Catalysed by D-3-phosphoglycerate dehydrogenase / 2-oxoglutarate reductase: Mefer_0636.
- L-Serine <=> O-Phospho-L-serine. O-Phospho-L-serine + H2O <=> L-Serine + Orthophosphate (R00582, EC 3.1.3.3). Catalysed by phosphoserine phosphatase: Mefer_0829.
- 2-(2'-Methylthio)ethylmalic acid <=> 3-(2'-Methylthio)ethylmalic acid (R08620, EC 4.2.1.170). Catalysed by 3-isopropylmalate/(R)-2-methylmalate dehydratase large subunit: Mefer_0713.
- 2-Oxo-5-methylthiopentanoic acid <=> Homomethionine. 2-Oxo-5-methylthiopentanoic acid + L-Amino acid <=> Homomethionine + 2-Oxo acid (R08622, EC 2.6.1.-). Catalysed by branched-chain amino acid aminotransferase: Mefer_0910.
- L-Homocysteine <=> L-Methionine. 5-Methyltetrahydropteroyltri-L-glutamate + L-Homocysteine <=> Tetrahydropteroyltri-L-glutamate + L-Methionine (R04405, EC 2.1.1.14). Catalysed by 5-methyltetrahydropteroyltriglutamate--homocysteine methyltransferase: Mefer_1219.
- 2-Phospho-D-glycerate <=> Phosphoenolpyruvate. 2-Phospho-D-glycerate <=> Phosphoenolpyruvate + H2O (R00658, EC 4.2.1.11). Catalysed by enolase 1/2/3: Mefer_0447.
- 2-Phospho-D-glycerate <=> 3-Phospho-D-glycerate (R01518, EC 5.4.2.12). Catalysed by 2,3-bisphosphoglycerate-independent phosphoglycerate mutase: Mefer_1510.
- Ammonia <=> L-Glutamine. L-Glutamine + H2O <=> L-Glutamate + Ammonia (R00256, EC 3.5.1.2, 6.3.5.5). Catalysed by carbamoyl-phosphate synthase large subunit: Mefer_0005, Mefer_0006; carbamoyl-phosphate synthase small subunit: Mefer_0635; phosphoribosylformylglycinamidine synthase subunit PurQ / glutaminase: Mefer_0265.
- Phosphatidylserine <=> Phosphatidylethanolamine. Phosphatidylserine <=> Phosphatidylethanolamine + CO2 (R02055, EC 4.1.1.65). Catalysed by phosphatidylserine decarboxylase: Mefer_1182.
- ADP <=> ATP. ATP + NDP <=> ADP + Nucleoside triphosphate (R00331, EC 2.7.4.6). Catalysed by nucleoside-diphosphate kinase: Mefer_0026.
- N-Acetyl-L-glutamate 5-semialdehyde <=> N-Acetyl-L-glutamate 5-phosphate. N-Acetyl-L-glutamate 5-semialdehyde + Orthophosphate + NADP+ <=> N-Acetyl-L-glutamate 5-phosphate + NADPH + H+ (R03443, EC 1.2.1.38). Catalysed by N-acetyl-gamma-glutamyl-phosphate reductase: Mefer_0772.
- S-Adenosylmethioninamine + Putrescine <=> Spermidine. S-Adenosylmethioninamine + Putrescine <=> 5'-Methylthioadenosine + Spermidine (R01920, EC 2.5.1.16). Catalysed by spermidine synthase: Mefer_1279.
- D-Ribulose 5-phosphate <=> D-Xylulose 5-phosphate (R01529, EC 5.1.3.1). Catalysed by ribulose-phosphate 3-epimerase: Mefer_0618.
- D-Fructose 1,6-bisphosphate <=> Glycerone phosphate + D-Glyceraldehyde 3-phosphate (R01068, EC 4.1.2.13). Catalysed by fructose 1,6-bisphosphate aldolase/phosphatase: Mefer_0560; fructose-bisphosphate aldolase / 6-deoxy-5-ketofructose 1-phosphate synthase: Mefer_0658; fructose-bisphosphate aldolase / 2-amino-3,7-dideoxy-D-threo-hept-6-ulosonate synthase: Mefer_1187.
- D-Glyceraldehyde 3-phosphate <=> Glycerone phosphate (R01015, EC 5.3.1.1). Catalysed by triosephosphate isomerase (TIM): Mefer_1530.
- D-Glyceraldehyde 3-phosphate <=> 3-Phospho-D-glyceroyl phosphate. D-Glyceraldehyde 3-phosphate + Orthophosphate + NAD+ <=> 3-Phospho-D-glyceroyl phosphate + NADH + H+ (R01061, EC 1.2.1.59). Catalysed by glyceraldehyde-3-phosphate dehydrogenase (NAD(P)+) (phosphorylating): Mefer_0809.
- D-Glyceraldehyde 3-phosphate <=> 3-Phospho-D-glyceroyl phosphate. D-Glyceraldehyde 3-phosphate + Orthophosphate + NADP+ <=> 3-Phospho-D-glyceroyl phosphate + NADPH + H+ (R01063, EC 1.2.1.59). Catalysed by glyceraldehyde-3-phosphate dehydrogenase (NAD(P)+) (phosphorylating): Mefer_0809.
- D-Glyceraldehyde 3-phosphate + D-Fructose 6-phosphate <=> D-Erythrose 4-phosphate + D-Xylulose 5-phosphate. D-Fructose 6-phosphate + D-Glyceraldehyde 3-phosphate <=> D-Erythrose 4-phosphate + D-Xylulose 5-phosphate (R01067, EC 2.2.1.1). Catalysed by transketolase: Mefer_0617, Mefer_0619.
- D-Glyceraldehyde 3-phosphate + Sedoheptulose 7-phosphate <=> D-Xylulose 5-phosphate + D-Ribose 5-phosphate. Sedoheptulose 7-phosphate + D-Glyceraldehyde 3-phosphate <=> D-Ribose 5-phosphate + D-Xylulose 5-phosphate (R01641, EC 2.2.1.1). Catalysed by transketolase: Mefer_0617, Mefer_0619.
- D-Ribose 5-phosphate <=> 5-Phospho-alpha-D-ribose 1-diphosphate. ATP + D-Ribose 5-phosphate <=> AMP + 5-Phospho-alpha-D-ribose 1-diphosphate (R01049, EC 2.7.6.1). Catalysed by ribose-phosphate pyrophosphokinase: Mefer_1352.
- D-Ribose 5-phosphate <=> D-Ribulose 5-phosphate (R01056, EC 5.3.1.6). Catalysed by ribose 5-phosphate isomerase A: Mefer_1518.
- D-Glyceraldehyde 3-phosphate + Sedoheptulose 7-phosphate <=> D-Erythrose 4-phosphate + D-Fructose 6-phosphate. Sedoheptulose 7-phosphate + D-Glyceraldehyde 3-phosphate <=> D-Erythrose 4-phosphate + D-Fructose 6-phosphate (R08575, EC 2.2.1.2). Catalysed by transaldolase: Mefer_0846.
- D-Fructose 6-phosphate <=> D-Fructose 1,6-bisphosphate. D-Fructose 1,6-bisphosphate + H2O <=> D-Fructose 6-phosphate + Orthophosphate (R00762, EC 3.1.3.11). Catalysed by fructose 1,6-bisphosphate aldolase/phosphatase: Mefer_0560.
- D-Fructose 1,6-bisphosphate <=> 6-Deoxy-5-ketofructose 1-phosphate. Methylglyoxal + D-Fructose 1,6-bisphosphate <=> D-Glyceraldehyde 3-phosphate + 6-Deoxy-5-ketofructose 1-phosphate (R10049, EC 2.2.1.11). Catalysed by fructose-bisphosphate aldolase / 6-deoxy-5-ketofructose 1-phosphate synthase: Mefer_0658.
- L-Aspartate 4-semialdehyde + 6-Deoxy-5-ketofructose 1-phosphate <=> 2-Amino-3,7-dideoxy-D-threo-hept-6-ulosonic acid. L-Aspartate 4-semialdehyde + 6-Deoxy-5-ketofructose 1-phosphate <=> 2-Amino-3,7-dideoxy-D-threo-hept-6-ulosonic acid + Hydroxypyruvaldehyde phosphate (R08568, EC 2.2.1.10). Catalysed by fructose-bisphosphate aldolase / 2-amino-3,7-dideoxy-D-threo-hept-6-ulosonate synthase: Mefer_1187.
- 2-Amino-3,7-dideoxy-D-threo-hept-6-ulosonic acid <=> 3-Dehydroquinate. 2-Amino-3,7-dideoxy-D-threo-hept-6-ulosonic acid + H2O + NAD+ <=> 3-Dehydroquinate + Ammonia + NADH + H+ (R08569, EC 1.4.1.24). Catalysed by 3-dehydroquinate synthase II: Mefer_0373.
- D-Fructose 6-phosphate <=> D-Fructose 1,6-bisphosphate. ADP + D-Fructose 6-phosphate <=> AMP + D-Fructose 1,6-bisphosphate (R05805, EC 2.7.1.146). Catalysed by ADP-dependent phosphofructokinase/glucokinase: Mefer_1517.
- 2-Oxoadipate <=> Glutaryl-CoA. 2-Oxoadipate + CoA + NAD+ <=> Glutaryl-CoA + CO2 + NADH + H+ (R01933, EC 1.2.1.-). Catalysed by dihydrolipoyl dehydrogenase: Mefer_0246.
- Sirohydrochlorin <=> Nickel-sirohydrochlorin. Sirohydrochlorin + Nickel(2+) <=> Nickel-sirohydrochlorin + 2 H+ (R11626, EC 4.99.1.11). Catalysed by sirohydrochlorin cobalto/nickelchelatase: Mefer_0855.
- Nickel-sirohydrochlorin a,c-diamide <=> 15,17(3)-Seco-F430-17(3)-acid. ATP + Nickel-sirohydrochlorin a,c-diamide + 3 Reduced acceptor + H2O <=> ADP + Orthophosphate + 15,17(3)-Seco-F430-17(3)-acid + 3 Acceptor (R11628, EC 6.3.3.7). Catalysed by Ni-sirohydrochlorin a,c-diamide reductive cyclase subunit CfbD: Mefer_1398.
- 15,17(3)-Seco-F430-17(3)-acid <=> Coenzyme F430. 15,17(3)-Seco-F430-17(3)-acid + ATP <=> Coenzyme F430 + ADP + Orthophosphate (R11629, EC 6.4.1.9). Catalysed by coenzyme F430 synthetase: Mefer_0369.
- Indole <=> L-Tryptophan. L-Serine + Indole <=> L-Tryptophan + H2O (R00674, EC 4.2.1.20). Catalysed by tryptophan synthase alpha chain: Mefer_1260; tryptophan synthase beta chain: Mefer_1259.
- S-Adenosyl-L-methionine <=> S-Adenosylmethioninamine. S-Adenosyl-L-methionine + H+ <=> S-Adenosylmethioninamine + CO2 (R00178, EC 4.1.1.50). Catalysed by S-adenosylmethionine decarboxylase: Mefer_1278.
- L-Arginine <=> Agmatine. L-Arginine <=> Agmatine + CO2 (R00566, EC 4.1.1.19). Catalysed by arginine decarboxylase: Mefer_1277.
- Agmatine <=> Putrescine. Agmatine + H2O <=> Putrescine + Urea (R01157, EC 3.5.3.11). Catalysed by agmatinase: Mefer_0143.
- Prephenate <=> 3-(4-Hydroxyphenyl)pyruvate. Prephenate + NAD+ <=> 3-(4-Hydroxyphenyl)pyruvate + CO2 + NADH + H+ (R01728, EC 1.3.1.12). Catalysed by prephenate dehydrogenase: Mefer_0217.
- (S)-Malate <=> Fumarate. (S)-Malate <=> Fumarate + H2O (R01082, EC 4.2.1.2). Catalysed by fumarate hydratase subunit alpha: Mefer_0096; fumarate hydratase subunit beta: Mefer_0211.
- alpha-D-Glucose 6-phosphate <=> beta-D-Glucose 6-phosphate (R02739, EC 5.3.1.9). Catalysed by glucose-6-phosphate isomerase: Mefer_1516.
- alpha-D-Glucose 6-phosphate <=> beta-D-Fructose 6-phosphate (R02740, EC 5.3.1.9). Catalysed by glucose-6-phosphate isomerase: Mefer_1516.
- alpha-D-Glucose 6-phosphate <=> D-Fructose 6-phosphate (R13199, EC 5.3.1.9). Catalysed by glucose-6-phosphate isomerase: Mefer_1516.
- D-Glucose 6-phosphate <=> D-Fructose 6-phosphate (R00771, EC 5.3.1.9). Catalysed by glucose-6-phosphate isomerase: Mefer_1516.
- 1D-myo-Inositol 3-phosphate <=> myo-Inositol. 1D-myo-Inositol 3-phosphate + H2O <=> myo-Inositol + Orthophosphate (R01187, EC 3.1.3.25). Catalysed by myo-inositol-1(or 4)-monophosphatase: Mefer_0344.
- Starch <=> D-Glucose 1-phosphate. Starch + Orthophosphate <=> Amylose + D-Glucose 1-phosphate (R02111, EC 2.4.1.1). Catalysed by glycogen phosphorylase: Mefer_1323.
- Starch <=> Maltose + Dextrin. Starch <=> Dextrin + Maltose (R02112, EC 3.2.1.1). Catalysed by alpha-amylase: Mefer_1511.
- Maltodextrin <=> Maltose. Maltodextrin + H2O <=> Maltose (R11262, EC 3.2.1.1). Catalysed by alpha-amylase: Mefer_1511.
- Succinate <=> Succinyl-CoA. ATP + Succinate + CoA <=> ADP + Orthophosphate + Succinyl-CoA (R00405, EC 6.2.1.5). Catalysed by succinyl-CoA synthetase alpha subunit: Mefer_0375; succinyl-CoA synthetase beta subunit: Mefer_0470.
- Succinate <=> Fumarate. Fumarate + Coenzyme M + Coenzyme B <=> Succinate + Coenzyme M 7-mercaptoheptanoylthreonine-phosphate heterodisulfide (R10660, EC 1.3.4.1). Catalysed by fumarate reductase (CoM/CoB) subunit A: Mefer_1238; fumarate reductase (CoM/CoB) subunit B: Mefer_0390.
- Aminofructose 6-phosphate <=> Iminoerythrose 4-phosphate. Aminofructose 6-phosphate + D-Ribose 5-phosphate <=> Iminoerythrose 4-phosphate + Sedoheptulose 7-phosphate (R06590, EC 2.2.1.1). Catalysed by transketolase: Mefer_0617, Mefer_0619.
- AMP <=> ADP. ATP + AMP <=> 2 ADP (R00127, EC 2.7.4.3). Catalysed by adenylate kinase: Mefer_0672; adenylate kinase: Mefer_0111.
- IMP <=> 1-(5'-Phosphoribosyl)-5-formamido-4-imidazolecarboxamide. IMP + H2O <=> 1-(5'-Phosphoribosyl)-5-formamido-4-imidazolecarboxamide (R01127, EC 3.5.4.10). Catalysed by IMP cyclohydrolase: Mefer_1424.
- IMP <=> Xanthosine 5'-phosphate. IMP + NAD+ + H2O <=> Xanthosine 5'-phosphate + NADH + H+ (R01130, EC 1.1.1.205). Catalysed by IMP dehydrogenase: Mefer_1507.
- Xanthosine 5'-phosphate <=> Xanthosine. Xanthosine 5'-phosphate + H2O <=> Xanthosine + Orthophosphate (R02719, EC 3.1.3.5). Catalysed by 5'/3'-nucleotidase: Mefer_0802.
- L-Asparagine <=> L-Aspartate. ATP + L-Aspartate + L-Glutamine + H2O <=> AMP + Diphosphate + L-Asparagine + L-Glutamate (R00578, EC 6.3.5.4). Catalysed by asparagine synthase (glutamine-hydrolysing): Mefer_0302.
- N-Acetylornithine <=> L-Ornithine. N-Acetylornithine + H2O <=> Acetate + L-Ornithine (R00669, EC 3.5.1.16). Catalysed by acetylornithine deacetylase: Mefer_0895.
- 5-Phosphoribosylamine <=> 5-Phospho-alpha-D-ribose 1-diphosphate. 5-Phosphoribosylamine + Diphosphate + L-Glutamate <=> L-Glutamine + 5-Phospho-alpha-D-ribose 1-diphosphate + H2O (R01072, EC 2.4.2.14). Catalysed by amidophosphoribosyltransferase: Mefer_0475.
- L-Leucine <=> 4-Methyl-2-oxopentanoate. L-Leucine + 2-Oxoglutarate <=> 4-Methyl-2-oxopentanoate + L-Glutamate (R01090, EC 2.6.1.42). Catalysed by branched-chain amino acid aminotransferase: Mefer_0910.
- beta-D-Glucose <=> beta-D-Glucose 6-phosphate. beta-D-Glucose + ADP <=> beta-D-Glucose 6-phosphate + AMP (R09086, EC 2.7.1.147). Catalysed by ADP-dependent phosphofructokinase/glucokinase: Mefer_1517.
- Homoisocitrate <=> 2-Oxoadipate. Homoisocitrate + NAD+ <=> 2-Oxoadipate + CO2 + NADH + H+ (R01934, EC 1.1.1.87). Catalysed by methanogen homoisocitrate dehydrogenase: Mefer_0957.
- N-Acetylornithine <=> N-Acetyl-L-glutamate 5-semialdehyde. N-Acetylornithine + 2-Oxoglutarate <=> N-Acetyl-L-glutamate 5-semialdehyde + L-Glutamate (R02283, EC 2.6.1.11). Catalysed by acetylornithine/N-succinyldiaminopimelate aminotransferase: Mefer_1071.
- 5-Phosphoribosylamine <=> 5'-Phosphoribosylglycinamide. ATP + 5-Phosphoribosylamine + Glycine <=> ADP + Orthophosphate + 5'-Phosphoribosylglycinamide (R04144, EC 6.3.4.13). Catalysed by phosphoribosylamine---glycine ligase: Mefer_0864.
- 5'-Phosphoribosyl-N-formylglycinamide <=> 2-(Formamido)-N1-(5'-phosphoribosyl)acetamidine. ATP + 5'-Phosphoribosyl-N-formylglycinamide + L-Glutamine + H2O <=> ADP + Orthophosphate + 2-(Formamido)-N1-(5'-phosphoribosyl)acetamidine + L-Glutamate (R04463, EC 6.3.5.3). Catalysed by phosphoribosylformylglycinamidine synthase subunit PurS: Mefer_0828; phosphoribosylformylglycinamidine synthase subunit PurQ / glutaminase: Mefer_0265; phosphoribosylformylglycinamidine synthase subunit PurL: Mefer_0027.
- 2-(Formamido)-N1-(5'-phosphoribosyl)acetamidine <=> Aminoimidazole ribotide. ATP + 2-(Formamido)-N1-(5'-phosphoribosyl)acetamidine <=> ADP + Orthophosphate + Aminoimidazole ribotide (R04208, EC 6.3.3.1). Catalysed by phosphoribosylformylglycinamidine cyclo-ligase: Mefer_0476.
- 5-Carboxyamino-1-(5-phospho-D-ribosyl)imidazole <=> 1-(5-Phospho-D-ribosyl)-5-amino-4-imidazolecarboxylate (R07405, EC 5.4.99.18). Catalysed by 5-(carboxyamino)imidazole ribonucleotide mutase: Mefer_0212.
- 1-(5-Phospho-D-ribosyl)-5-amino-4-imidazolecarboxylate <=> 1-(5'-Phosphoribosyl)-5-amino-4-(N-succinocarboxamide)-imidazole. ATP + 1-(5-Phospho-D-ribosyl)-5-amino-4-imidazolecarboxylate + L-Aspartate <=> ADP + Orthophosphate + 1-(5'-Phosphoribosyl)-5-amino-4-(N-succinocarboxamide)-imidazole (R04591, EC 6.3.2.6). Catalysed by phosphoribosylaminoimidazole-succinocarboxamide synthase: Mefer_0827.
- 1-(5'-Phosphoribosyl)-5-amino-4-(N-succinocarboxamide)-imidazole <=> 1-(5'-Phosphoribosyl)-5-amino-4-imidazolecarboxamide. 1-(5'-Phosphoribosyl)-5-amino-4-(N-succinocarboxamide)-imidazole <=> Fumarate + 1-(5'-Phosphoribosyl)-5-amino-4-imidazolecarboxamide (R04559, EC 4.3.2.2). Catalysed by adenylosuccinate lyase: Mefer_0765.
- 1-(5'-Phosphoribosyl)-5-amino-4-imidazolecarboxamide <=> 1-(5'-Phosphoribosyl)-5-formamido-4-imidazolecarboxamide. Formate + ATP + 1-(5'-Phosphoribosyl)-5-amino-4-imidazolecarboxamide <=> ADP + Orthophosphate + 1-(5'-Phosphoribosyl)-5-formamido-4-imidazolecarboxamide (R06975, EC 6.3.4.23). Catalysed by 5-formaminoimidazole-4-carboxamide-1-(beta)-D-ribofuranosyl 5'-monophosphate synthetase: Mefer_0308.
- 5'-Phosphoribosylglycinamide <=> 5'-Phosphoribosyl-N-formylglycinamide. Formate + ATP + 5'-Phosphoribosylglycinamide <=> ADP + Orthophosphate + 5'-Phosphoribosyl-N-formylglycinamide (R06974, EC 6.3.1.21). Catalysed by phosphoribosylglycinamide formyltransferase 2: Mefer_0364.
- Homoisocitrate <=> (Z)-But-1-ene-1,2,4-tricarboxylate. Homoisocitrate <=> (Z)-But-1-ene-1,2,4-tricarboxylate + H2O (R04371, EC 4.2.1.114). Catalysed by methanogen homoaconitase large subunit: Mefer_1231; methanogen homoaconitase small subunit: Mefer_0048.
- alpha-D-Glucose <=> alpha-D-Glucose 6-phosphate. alpha-D-Glucose + ADP <=> alpha-D-Glucose 6-phosphate + AMP (R09085, EC 2.7.1.147). Catalysed by ADP-dependent phosphofructokinase/glucokinase: Mefer_1517.
- UDP-glucose <=> D-Glucose 1-phosphate. UTP + D-Glucose 1-phosphate <=> Diphosphate + UDP-glucose (R00289, EC 2.7.7.9). Catalysed by UTP--glucose-1-phosphate uridylyltransferase: Mefer_0534.
- Enzyme N6-(dihydrolipoyl)lysine + NAD+ <=> Enzyme N6-(lipoyl)lysine + NADH + H+ (R07618, EC 1.8.1.4). Catalysed by dihydrolipoyl dehydrogenase: Mefer_0246.

## Other genes on the map
- Mefer_1458: LOR/SDH bifunctional protein conserved domain protein [K28013; EC 4.3.1.12]

## Modules complete in this genome
- Lysine biosynthesis, DAP aminotransferase pathway, aspartate => lysine (M00527)
- Valine/isoleucine biosynthesis, pyruvate => valine / 2-oxobutanoate => isoleucine (M00019)
- Tryptophan biosynthesis, chorismate => tryptophan (M00023)
- C10-C20 isoprenoid biosynthesis, bacteria (M00364)
- C10-C20 isoprenoid biosynthesis, archaea (M00365)
- Threonine biosynthesis, aspartate => homoserine => threonine (M00018)
- Leucine biosynthesis, 2-oxoisovalerate => 2-oxoisocaproate (M00432)
- C5 isoprenoid biosynthesis, mevalonate pathway, archaea (M00849)

## Related pathways
- Glycolysis / Gluconeogenesis; Citrate cycle (TCA cycle); Pentose phosphate pathway; Arginine biosynthesis; Purine metabolism; Alanine, aspartate and glutamate metabolism; Glycine, serine and threonine metabolism; Monobactam biosynthesis; Cysteine and methionine metabolism; Valine, leucine and isoleucine degradation; Valine, leucine and isoleucine biosynthesis; Lysine biosynthesis; Histidine metabolism; Tryptophan metabolism; Phenylalanine, tyrosine and tryptophan biosynthesis; Novobiocin biosynthesis; Starch and sucrose metabolism; Streptomycin biosynthesis; Glycerophospholipid metabolism; Glyoxylate and dicarboxylate metabolism; Butanoate metabolism; Riboflavin metabolism; Pantothenate and CoA biosynthesis; Porphyrin metabolism; Terpenoid backbone biosynthesis; Biosynthesis of various plant secondary metabolites
